Cardiolipin Biosynthesis CL(i-13:0/15:0/18:2(9Z,11Z)/i-24:0) (SMP0232719)

Organism: Homo sapiens
Category: Metabolite Pathway / Metabolic

Summary:
Cardiolipin (CL) is an important component of the inner mitochondrial membrane where it constitutes about 20% of the total lipid composition. It is essential for the optimal function of numerous enzymes that are involved in mitochondrial energy metabolism (Wikipedia). Cardiolipin biosynthesis occurs mainly in the mitochondria, but there also exists an alternative synthesis route for CDP-diacylglycerol that takes place in the endoplasmic reticulum. This second route may supplement this pathway. All membrane-localized enzymes are coloured dark green in the image. First, dihydroxyacetone phosphate (or glycerone phosphate) from glycolysis is used by the cytosolic enzyme glycerol-3-phosphate dehydrogenase [NAD(+)] to synthesize sn-glycerol 3-phosphate. Second, the mitochondrial outer membrane enzyme glycerol-3-phosphate acyltransferase esterifies an acyl-group to the sn-1 position of sn-glycerol 3-phosphate to form 1-acyl-sn-glycerol 3-phosphate (lysophosphatidic acid or LPA). Third, the enzyme 1-acyl-sn-glycerol-3-phosphate acyltransferase converts LPA into phosphatidic acid (PA or 1,2-diacyl-sn-glycerol 3-phosphate) by esterifying an acyl-group to the sn-2 position of the glycerol backbone. PA is then transferred to the inner mitochondrial membrane to continue cardiolipin synthesis. Fourth, magnesium-dependent phosphatidate cytidylyltransferase catalyzes the conversion of PA into CDP-diacylglycerol. Fifth, CDP-diacylglycerol--glycerol-3-phosphate 3-phosphatidyltransferase synthesizes phosphatidylglycerophosphate (PGP). Sixth, phosphatidylglycerophosphatase and protein-tyrosine phosphatase dephosphorylates PGP to form phosphatidylglycerol (PG). Last, cardiolipin synthase catalyzes the synthesis of cardiolipin by transferring a phosphatidyl group from a second CDP-diacylglycerol to PG. It requires a divalent metal cation cofactor.

Reactions among these elements:
1. Dihydroxyacetone phosphate + NADH => Glycerol 3-phosphate + NAD; enzyme: Glycerol-3-phosphate dehydrogenase [NAD(+)], cytoplasmic (GPD1)
2. Isotridecanoyl-CoA + Glycerol 3-phosphate => Coenzyme A + LysoPA(i-13:0/0:0); enzyme: Glycerol-3-phosphate acyltransferase (GPAM)

Proteins:
Glycerol-3-phosphate dehydrogenase [NAD(+)], cytoplasmic (GPD1, P21695); 1-Acyl-sn-glycerol-3-phosphate acyltransferase epsilon (AGPAT5, Q9NUQ2); Phosphatidate cytidylyltransferase 2 (CDS2, O95674); CDP-diacylglycerol--glycerol-3-phosphate 3-phosphatidyltransferase, mitochondrial (PGS1, Q32NB8); Phosphatidylglycerophosphatase and protein-tyrosine phosphatase 1 (PTPMT1, Q8WUK0); Cardiolipin synthase (CRLS1, Q9UJA2); Glycerol-3-phosphate acyltransferase

Genes in the diagram:
GPAM

Metabolites:
CDP-DG(18:2(9Z,11Z)/i-24:0); Coenzyme A; Cytidine monophosphate; Cytidine triphosphate; Dihydroxyacetone phosphate; Glycerol 3-phosphate; Hydrogen Ion; Isotridecanoyl-CoA; LysoPA(i-13:0/0:0); NAD; NADH; Pentadecanoyl-CoA; PG(16:0/16:0); Phosphate; Pyrophosphate; Water

References:
PMID 16678169, PMID 21173190, PMID 22409430, PMID 16460752, PMID 24549054, PMID 7772607, PMID 14702039, PMID 17974005